One subsystem of PlantCoreMetabolism v1.3.0 (cropsinsilico/ODE_FBA_Photosynthesis2021), a genome-scale metabolic model of an organism or community that the file does not name: 24 reactions and 49 genes.

1. Phenylalanine Ammonia Lyase, EC 4.3.1.24
   L-Phenylalanine ⇌ NH3 + CPD-674  (cytoplasm)

2. TRANS-CINNAMATE-4-MONOOXYGENASE-RXN, EC 1.14.13.11
   NADPH + H+ + OXYGEN-MOLECULE + CPD-674 → COUMARATE + H2O + NADP  (cytoplasm)

3. RXN-8871, EC 3.7.1.-
   COUMARATE + H2O → Acetate + 0.66 4-HYDROXYBENZALDEHYDE + 0.66 H+ + 0.34 4-HYDROXYBENZALDEHYDE  (cytoplasm)

4. RXN-8872, EC 1.14.14.1
   4-HYDROXYBENZALDEHYDE + OXYGEN-MOLECULE + 0.42 H+ + NADPH → NADP + H2O + 0.42 CPD-7616 + 0.58 CPD-7616  (cytoplasm)

5. RXN-8873, EC 2.1.1.-
   S-ADENOSYLMETHIONINE + 0.42 CPD-7616 + 0.58 CPD-7616 + 0.2 H+ → ADENOSYL-HOMO-CYS + 0.62 VANILLIN + 0.38 VANILLIN  (cytoplasm)

6. VANILLIN_pc
   0.23 H+ [plastid] + 0.61 VANILLIN [cytoplasm] + 0.39 VANILLIN [cytoplasm] ⇌ 0.38 VANILLIN [cytoplasm] + 0.62 VANILLIN [cytoplasm]

7. HYPO Vanillicacid biosynthesis
   H2O + 0.38 VANILLIN + NAD + 0.62 VANILLIN → NADH + Vanillic acid + 1.62 H+  (cytoplasm)

8. 4-COUMARATE--COA-LIGASE-RXN, EC 6.2.1.12
   CO-A + 0.35 aATP + 0.65 ATP + COUMARATE → 0.65 PPi + 0.35 aPPI + P-COUMAROYL-COA + AMP  (cytoplasm)
   Genes: Glyma.18G136100 or Glyma.14G208200 or Glyma.02G239300 or Glyma.11G083800 or Glyma.07G112700

9. 2.3.1.133-RXN
   SHIKIMATE + P-COUMAROYL-COA → CO-A + CPD-412  (cytoplasm)
   Genes: Glyma.18G059500 or Glyma.11G166800 or Glyma.06G041400 or Glyma.17G171300 or Glyma.17G152600 or Glyma.05G092400 or Glyma.04G040200 or Glyma.01G112900 or Glyma.10G060700 or Glyma.11G166600 or Glyma.03G078200 or Glyma.08G003800 or Glyma.18G103500 or Glyma.15G002600 or Glyma.13G072000 or Glyma.18G103400 or Glyma.16G148300 or Glyma.10G061300 or Glyma.20G045800 or Glyma.14G061800 or Glyma.08G312000 or Glyma.02G067200 or Glyma.18G059400 or Glyma.09G134600 or Glyma.08G311800 or Glyma.18G104000 or Glyma.02G254600 or Glyma.18G103600 or Glyma.04G040000 or Glyma.08G311900 or Glyma.15G241300

10. RXN-2621, EC 2.3.1.-
   CO-A + CAFFEOYLSHIKIMATE → CAFFEOYL-COA + SHIKIMATE  (cytoplasm)
   Genes: Glyma.06G118800 or Glyma.06G097300

11. 6.2.1.34-RXN
   CO-A + 0.35 aATP + FERULIC-ACID + 0.65 ATP → 0.65 PPi + 0.35 aPPI + AMP + FERULOYL-COA  (cytoplasm)

12. ACETOVANILLONE SYNTHASE
   FERULOYL-COA + 2 H2O + NAD → CO-A + CARBON-DIOXIDE + 0.83 ACETOVANILLONE + 0.17 ACETOVANILLONE + NADH + 1.17 H+  (cytoplasm)

13. Acetovanillone 5-Hydroxylase, EC 1.14.-.-
   NADPH + 0.83 ACETOVANILLONE + 0.17 ACETOVANILLONE + OXYGEN-MOLECULE + 1.05 H+ → H2O + 0.88 5-HYDROXY-ACETOVANILLONE + 0.12 5-HYDROXY-ACETOVANILLONE + NADP  (cytoplasm)

14. Acetosyringone biosynthesis, EC 2.1.1.-
   S-ADENOSYLMETHIONINE + 0.88 5-HYDROXY-ACETOVANILLONE + 0.12 5-HYDROXY-ACETOVANILLONE → 0.44 ACETOSYRINGONE + ADENOSYL-HOMO-CYS + 0.32 H+ + 0.56 ACETOSYRINGONE  (cytoplasm)

15. RXN-2581, EC 1.14.13.36
   CPD-412 + NADPH + OXYGEN-MOLECULE + H+ → H2O + CAFFEOYLSHIKIMATE + NADP  (cytoplasm)

16. RXN-1103, EC 1.14.13.-
   COUMARATE + OXYGEN-MOLECULE + H+ + NADPH → NADP + H2O + CPD-676  (cytoplasm)

17. RXN-1104, EC 2.1.1.68
   S-ADENOSYLMETHIONINE + CPD-676 → FERULIC-ACID + H+ + ADENOSYL-HOMO-CYS  (cytoplasm)
   Genes: Glyma.07G048700 or Glyma.14G005000 or Glyma.19G260700 or Glyma.04G227800 or Glyma.06G137100 or Glyma.06G137200 or Glyma.06G137300 or Glyma.17G156500

18. FERULIC_ACID_pc
   FERULIC-ACID (FERULIC_ACID_p) ⇌ FERULIC-ACID (FERULIC_ACID_c)  (cytoplasm)

19. RXN-1121
   FERULIC-ACID + OXYGEN-MOLECULE + H+ + NADPH → 5-HYDROXY-FERULIC-ACID + H2O + NADP  (cytoplasm)
   Genes: Glyma.16G089100

20. RXN-3422, EC 2.1.1.68
   S-ADENOSYLMETHIONINE + 5-HYDROXY-FERULIC-ACID → SINAPATE + ADENOSYL-HOMO-CYS  (cytoplasm)

21. HYPO Syringaldehyde biosynthesis
   SINAPATE + H2O → Acetate + 0.31 SYRINGALDEHYDE + 0.69 SYRINGALDEHYDE + 0.69 H+  (cytoplasm)

22. HYPO Syringicacid biosynthesis
   H2O + NAD + 0.31 SYRINGALDEHYDE + 0.69 SYRINGALDEHYDE → Syringic acid + NADH + 1.31 H+  (cytoplasm)

23. RXN-1104
   FERULIC-ACID [cytoplasm] + H2O [plastid] → 0.61 H+ [plastid] + Acetate [plastid] + 0.39 VANILLIN [cytoplasm] + 0.61 VANILLIN [cytoplasm]
   Genes: Glyma.07G048700 or Glyma.14G005000 or Glyma.19G260700 or Glyma.04G227800 or Glyma.06G137100 or Glyma.06G137200 or Glyma.06G137300 or Glyma.17G156500

24. 6.2.1.34-RXN
   0.1 aATP [plastid] + FERULIC-ACID [cytoplasm] + CO-A [plastid] + 0.9 ATP [plastid] → 0.45 bPPI [plastid] + 0.55 PPi [plastid] + FERULOYL-COA [cytoplasm] + AMP [plastid]
   Genes: Glyma.17G064600 or Glyma.11G091600

Genes: Glyma.18G136100, Glyma.14G208200, Glyma.02G239300, Glyma.11G083800, Glyma.07G112700, Glyma.18G059500, Glyma.11G166800, Glyma.06G041400, Glyma.17G171300, Glyma.17G152600, Glyma.05G092400, Glyma.04G040200, Glyma.01G112900, Glyma.10G060700, Glyma.11G166600, Glyma.03G078200, Glyma.08G003800, Glyma.18G103500, Glyma.15G002600, Glyma.13G072000, Glyma.18G103400, Glyma.16G148300, Glyma.10G061300, Glyma.20G045800, Glyma.14G061800, Glyma.08G312000, Glyma.02G067200, Glyma.18G059400, Glyma.09G134600, Glyma.08G311800, Glyma.18G104000, Glyma.02G254600, Glyma.18G103600, Glyma.04G040000, Glyma.08G311900, Glyma.15G241300, Glyma.06G118800, Glyma.06G097300, Glyma.07G048700, Glyma.14G005000, Glyma.19G260700, Glyma.04G227800, Glyma.06G137100, Glyma.06G137200, Glyma.06G137300, Glyma.17G156500, Glyma.17G064600, Glyma.11G091600, Glyma.16G089100

Subsystem: biosynthesisofphenolics